Organism: Mus musculus

Reactions catalysed:
CDP-ethanolamine + DG(20:4(5Z,8Z,11Z,14Z)/20:4(8Z,11Z,14Z,17Z)/0:0) => Cytidine monophosphate + PE(20:4(5Z,8Z,11Z,14Z)/20:4(8Z,11Z,14Z,17Z))
CDP-Choline + DG(20:4(5Z,8Z,11Z,14Z)/20:4(8Z,11Z,14Z,17Z)/0:0) => Cytidine monophosphate + Hydrogen Ion + PC(20:4(5Z,8Z,11Z,14Z)/20:4(8Z,11Z,14Z,17Z))
CDP-ethanolamine + DG(20:4(5Z,8Z,11Z,14Z)/20:5(5Z,8Z,11Z,14Z,17Z)/0:0) => Cytidine monophosphate + PE(20:4(5Z,8Z,11Z,14Z)/20:5(5Z,8Z,11Z,14Z,17Z))
CDP-Choline + DG(20:4(5Z,8Z,11Z,14Z)/20:5(5Z,8Z,11Z,14Z,17Z)/0:0) => Cytidine monophosphate + Hydrogen Ion + PC(20:4(5Z,8Z,11Z,14Z)/20:5(5Z,8Z,11Z,14Z,17Z))
CDP-ethanolamine + DG(20:4(5Z,8Z,11Z,14Z)/22:0/0:0) => Cytidine monophosphate + PE(20:4(5Z,8Z,11Z,14Z)/22:0)
CDP-Choline + DG(20:4(5Z,8Z,11Z,14Z)/22:0/0:0) => Cytidine monophosphate + Hydrogen Ion + PC(20:4(5Z,8Z,11Z,14Z)/22:0)
CDP-ethanolamine + DG(20:4(5Z,8Z,11Z,14Z)/22:1(13Z)/0:0) => Cytidine monophosphate + PE(20:4(5Z,8Z,11Z,14Z)/22:1(13Z))
CDP-Choline + DG(20:4(5Z,8Z,11Z,14Z)/22:1(13Z)/0:0) => Cytidine monophosphate + Hydrogen Ion + PC(20:4(5Z,8Z,11Z,14Z)/22:1(13Z))
CDP-ethanolamine + DG(20:4(5Z,8Z,11Z,14Z)/22:2(13Z,16Z)/0:0) => Cytidine monophosphate + PE(20:4(5Z,8Z,11Z,14Z)/22:2(13Z,16Z))
CDP-Choline + DG(20:4(5Z,8Z,11Z,14Z)/22:2(13Z,16Z)/0:0) => Cytidine monophosphate + Hydrogen Ion + PC(20:4(5Z,8Z,11Z,14Z)/22:2(13Z,16Z))
CDP-ethanolamine + DG(20:4(5Z,8Z,11Z,14Z)/22:4(7Z,10Z,13Z,16Z)/0:0) => Cytidine monophosphate + PE(20:4(5Z,8Z,11Z,14Z)/22:4(7Z,10Z,13Z,16Z))
CDP-Choline + DG(20:4(5Z,8Z,11Z,14Z)/22:4(7Z,10Z,13Z,16Z)/0:0) => Cytidine monophosphate + Hydrogen Ion + PC(20:4(5Z,8Z,11Z,14Z)/22:4(7Z,10Z,13Z,16Z))
CDP-ethanolamine + DG(20:4(5Z,8Z,11Z,14Z)/22:5(4Z,7Z,10Z,13Z,16Z)/0:0) => Cytidine monophosphate + PE(20:4(5Z,8Z,11Z,14Z)/22:5(4Z,7Z,10Z,13Z,16Z))
CDP-Choline + DG(20:4(5Z,8Z,11Z,14Z)/22:5(4Z,7Z,10Z,13Z,16Z)/0:0) => Cytidine monophosphate + Hydrogen Ion + PC(20:4(5Z,8Z,11Z,14Z)/22:5(4Z,7Z,10Z,13Z,16Z))
CDP-ethanolamine + DG(20:4(5Z,8Z,11Z,14Z)/22:5(7Z,10Z,13Z,16Z,19Z)/0:0) => Cytidine monophosphate + PE(20:4(5Z,8Z,11Z,14Z)/22:5(7Z,10Z,13Z,16Z,19Z))
CDP-Choline + DG(20:4(5Z,8Z,11Z,14Z)/22:5(7Z,10Z,13Z,16Z,19Z)/0:0) => Cytidine monophosphate + Hydrogen Ion + PC(20:4(5Z,8Z,11Z,14Z)/22:5(7Z,10Z,13Z,16Z,19Z))
CDP-ethanolamine + DG(20:4(5Z,8Z,11Z,14Z)/22:6(4Z,7Z,10Z,13Z,16Z,19Z)/0:0) => Cytidine monophosphate + PE(20:4(5Z,8Z,11Z,14Z)/22:6(4Z,7Z,10Z,13Z,16Z,19Z))
CDP-Choline + DG(20:4(5Z,8Z,11Z,14Z)/22:6(4Z,7Z,10Z,13Z,16Z,19Z)/0:0) => Cytidine monophosphate + Hydrogen Ion + PC(20:4(5Z,8Z,11Z,14Z)/22:6(4Z,7Z,10Z,13Z,16Z,19Z))
CDP-ethanolamine + DG(20:4(5Z,8Z,11Z,14Z)/24:0/0:0) => Cytidine monophosphate + PE(20:4(5Z,8Z,11Z,14Z)/24:0)
CDP-Choline + DG(20:4(5Z,8Z,11Z,14Z)/24:0/0:0) => Cytidine monophosphate + Hydrogen Ion + PC(20:4(5Z,8Z,11Z,14Z)/24:0)
CDP-ethanolamine + DG(20:4(5Z,8Z,11Z,14Z)/24:1(15Z)/0:0) => Cytidine monophosphate + PE(20:4(5Z,8Z,11Z,14Z)/24:1(15Z))
CDP-Choline + DG(20:4(5Z,8Z,11Z,14Z)/24:1(15Z)/0:0) => Cytidine monophosphate + Hydrogen Ion + PC(20:4(5Z,8Z,11Z,14Z)/24:1(15Z))
CDP-ethanolamine + DG(20:4(8Z,11Z,14Z,17Z)/20:4(8Z,11Z,14Z,17Z)/0:0) => Cytidine monophosphate + PE(20:4(8Z,11Z,14Z,17Z)/20:4(8Z,11Z,14Z,17Z))
CDP-Choline + DG(20:4(8Z,11Z,14Z,17Z)/20:4(8Z,11Z,14Z,17Z)/0:0) => Cytidine monophosphate + Hydrogen Ion + PC(20:4(8Z,11Z,14Z,17Z)/20:4(8Z,11Z,14Z,17Z))
CDP-ethanolamine + DG(20:4(8Z,11Z,14Z,17Z)/20:5(5Z,8Z,11Z,14Z,17Z)/0:0) => Cytidine monophosphate + PE(20:4(8Z,11Z,14Z,17Z)/20:5(5Z,8Z,11Z,14Z,17Z))
CDP-Choline + DG(20:4(8Z,11Z,14Z,17Z)/20:5(5Z,8Z,11Z,14Z,17Z)/0:0) => Cytidine monophosphate + Hydrogen Ion + PC(20:4(8Z,11Z,14Z,17Z)/20:5(5Z,8Z,11Z,14Z,17Z))
CDP-ethanolamine + DG(20:4(8Z,11Z,14Z,17Z)/22:0/0:0) => Cytidine monophosphate + PE(20:4(8Z,11Z,14Z,17Z)/22:0)
CDP-Choline + DG(20:4(8Z,11Z,14Z,17Z)/22:0/0:0) => Cytidine monophosphate + Hydrogen Ion + PC(20:4(8Z,11Z,14Z,17Z)/22:0)
CDP-ethanolamine + DG(20:4(8Z,11Z,14Z,17Z)/22:1(13Z)/0:0) => Cytidine monophosphate + PE(20:4(8Z,11Z,14Z,17Z)/22:1(13Z))
CDP-Choline + DG(20:4(8Z,11Z,14Z,17Z)/22:1(13Z)/0:0) => Cytidine monophosphate + Hydrogen Ion + PC(20:4(8Z,11Z,14Z,17Z)/22:1(13Z))
CDP-ethanolamine + DG(20:4(8Z,11Z,14Z,17Z)/22:2(13Z,16Z)/0:0) => Cytidine monophosphate + PE(20:4(8Z,11Z,14Z,17Z)/22:2(13Z,16Z))
CDP-Choline + DG(20:4(8Z,11Z,14Z,17Z)/22:2(13Z,16Z)/0:0) => Cytidine monophosphate + Hydrogen Ion + PC(20:4(8Z,11Z,14Z,17Z)/22:2(13Z,16Z))
CDP-ethanolamine + DG(20:4(8Z,11Z,14Z,17Z)/22:4(7Z,10Z,13Z,16Z)/0:0) => Cytidine monophosphate + PE(20:4(8Z,11Z,14Z,17Z)/22:4(7Z,10Z,13Z,16Z))
CDP-Choline + DG(20:4(8Z,11Z,14Z,17Z)/22:4(7Z,10Z,13Z,16Z)/0:0) => Cytidine monophosphate + Hydrogen Ion + PC(20:4(8Z,11Z,14Z,17Z)/22:4(7Z,10Z,13Z,16Z))
CDP-ethanolamine + DG(20:4(8Z,11Z,14Z,17Z)/22:5(4Z,7Z,10Z,13Z,16Z)/0:0) => Cytidine monophosphate + PE(20:4(8Z,11Z,14Z,17Z)/22:5(4Z,7Z,10Z,13Z,16Z))
CDP-Choline + DG(20:4(8Z,11Z,14Z,17Z)/22:5(4Z,7Z,10Z,13Z,16Z)/0:0) => Cytidine monophosphate + Hydrogen Ion + PC(20:4(8Z,11Z,14Z,17Z)/22:5(4Z,7Z,10Z,13Z,16Z))
CDP-ethanolamine + DG(20:4(8Z,11Z,14Z,17Z)/22:5(7Z,10Z,13Z,16Z,19Z)/0:0) => Cytidine monophosphate + PE(20:4(8Z,11Z,14Z,17Z)/22:5(7Z,10Z,13Z,16Z,19Z))
CDP-Choline + DG(20:4(8Z,11Z,14Z,17Z)/22:5(7Z,10Z,13Z,16Z,19Z)/0:0) => Cytidine monophosphate + Hydrogen Ion + PC(20:4(8Z,11Z,14Z,17Z)/22:5(7Z,10Z,13Z,16Z,19Z))
CDP-ethanolamine + DG(20:4(8Z,11Z,14Z,17Z)/22:6(4Z,7Z,10Z,13Z,16Z,19Z)/0:0) => Cytidine monophosphate + PE(20:4(8Z,11Z,14Z,17Z)/22:6(4Z,7Z,10Z,13Z,16Z,19Z))
CDP-Choline + DG(20:4(8Z,11Z,14Z,17Z)/22:6(4Z,7Z,10Z,13Z,16Z,19Z)/0:0) => Cytidine monophosphate + Hydrogen Ion + PC(20:4(8Z,11Z,14Z,17Z)/22:6(4Z,7Z,10Z,13Z,16Z,19Z))
CDP-ethanolamine + DG(20:4(8Z,11Z,14Z,17Z)/24:0/0:0) => Cytidine monophosphate + PE(20:4(8Z,11Z,14Z,17Z)/24:0)
CDP-Choline + DG(20:4(8Z,11Z,14Z,17Z)/24:0/0:0) => Cytidine monophosphate + Hydrogen Ion + PC(20:4(8Z,11Z,14Z,17Z)/24:0)
CDP-ethanolamine + DG(20:4(8Z,11Z,14Z,17Z)/24:1(15Z)/0:0) => Cytidine monophosphate + PE(20:4(8Z,11Z,14Z,17Z)/24:1(15Z))
CDP-Choline + DG(20:4(8Z,11Z,14Z,17Z)/24:1(15Z)/0:0) => Cytidine monophosphate + Hydrogen Ion + PC(20:4(8Z,11Z,14Z,17Z)/24:1(15Z))
CDP-ethanolamine + DG(20:5(5Z,8Z,11Z,14Z,17Z)/20:5(5Z,8Z,11Z,14Z,17Z)/0:0) => Cytidine monophosphate + PE(20:5(5Z,8Z,11Z,14Z,17Z)/20:5(5Z,8Z,11Z,14Z,17Z))
CDP-Choline + DG(20:5(5Z,8Z,11Z,14Z,17Z)/20:5(5Z,8Z,11Z,14Z,17Z)/0:0) => Cytidine monophosphate + Hydrogen Ion + PC(20:5(5Z,8Z,11Z,14Z,17Z)/20:5(5Z,8Z,11Z,14Z,17Z))
CDP-ethanolamine + DG(20:5(5Z,8Z,11Z,14Z,17Z)/22:0/0:0) => Cytidine monophosphate + PE(20:5(5Z,8Z,11Z,14Z,17Z)/22:0)
CDP-Choline + DG(20:5(5Z,8Z,11Z,14Z,17Z)/22:0/0:0) => Cytidine monophosphate + Hydrogen Ion + PC(20:5(5Z,8Z,11Z,14Z,17Z)/22:0)
CDP-ethanolamine + DG(20:5(5Z,8Z,11Z,14Z,17Z)/22:1(13Z)/0:0) => Cytidine monophosphate + PE(20:5(5Z,8Z,11Z,14Z,17Z)/22:1(13Z))
CDP-Choline + DG(20:5(5Z,8Z,11Z,14Z,17Z)/22:1(13Z)/0:0) => Cytidine monophosphate + Hydrogen Ion + PC(20:5(5Z,8Z,11Z,14Z,17Z)/22:1(13Z))
CDP-ethanolamine + DG(20:5(5Z,8Z,11Z,14Z,17Z)/22:2(13Z,16Z)/0:0) => Cytidine monophosphate + PE(20:5(5Z,8Z,11Z,14Z,17Z)/22:2(13Z,16Z))
CDP-Choline + DG(20:5(5Z,8Z,11Z,14Z,17Z)/22:2(13Z,16Z)/0:0) => Cytidine monophosphate + Hydrogen Ion + PC(20:5(5Z,8Z,11Z,14Z,17Z)/22:2(13Z,16Z))
CDP-ethanolamine + DG(20:5(5Z,8Z,11Z,14Z,17Z)/22:4(7Z,10Z,13Z,16Z)/0:0) => Cytidine monophosphate + PE(20:5(5Z,8Z,11Z,14Z,17Z)/22:4(7Z,10Z,13Z,16Z))
CDP-Choline + DG(20:5(5Z,8Z,11Z,14Z,17Z)/22:4(7Z,10Z,13Z,16Z)/0:0) => Cytidine monophosphate + Hydrogen Ion + PC(20:5(5Z,8Z,11Z,14Z,17Z)/22:4(7Z,10Z,13Z,16Z))
CDP-ethanolamine + DG(20:5(5Z,8Z,11Z,14Z,17Z)/22:5(4Z,7Z,10Z,13Z,16Z)/0:0) => Cytidine monophosphate + PE(20:5(5Z,8Z,11Z,14Z,17Z)/22:5(4Z,7Z,10Z,13Z,16Z))
CDP-Choline + DG(20:5(5Z,8Z,11Z,14Z,17Z)/22:5(4Z,7Z,10Z,13Z,16Z)/0:0) => Cytidine monophosphate + Hydrogen Ion + PC(20:5(5Z,8Z,11Z,14Z,17Z)/22:5(4Z,7Z,10Z,13Z,16Z))
CDP-ethanolamine + DG(20:5(5Z,8Z,11Z,14Z,17Z)/22:5(7Z,10Z,13Z,16Z,19Z)/0:0) => Cytidine monophosphate + PE(20:5(5Z,8Z,11Z,14Z,17Z)/22:5(7Z,10Z,13Z,16Z,19Z))
CDP-Choline + DG(20:5(5Z,8Z,11Z,14Z,17Z)/22:5(7Z,10Z,13Z,16Z,19Z)/0:0) => Cytidine monophosphate + Hydrogen Ion + PC(20:5(5Z,8Z,11Z,14Z,17Z)/22:5(7Z,10Z,13Z,16Z,19Z))
CDP-ethanolamine + DG(20:5(5Z,8Z,11Z,14Z,17Z)/22:6(4Z,7Z,10Z,13Z,16Z,19Z)/0:0) => Cytidine monophosphate + PE(20:5(5Z,8Z,11Z,14Z,17Z)/22:6(4Z,7Z,10Z,13Z,16Z,19Z))
CDP-Choline + DG(20:5(5Z,8Z,11Z,14Z,17Z)/22:6(4Z,7Z,10Z,13Z,16Z,19Z)/0:0) => Cytidine monophosphate + Hydrogen Ion + PC(20:5(5Z,8Z,11Z,14Z,17Z)/22:6(4Z,7Z,10Z,13Z,16Z,19Z))
CDP-ethanolamine + DG(20:5(5Z,8Z,11Z,14Z,17Z)/24:0/0:0) => Cytidine monophosphate + PE(20:5(5Z,8Z,11Z,14Z,17Z)/24:0)
CDP-Choline + DG(20:5(5Z,8Z,11Z,14Z,17Z)/24:0/0:0) => Cytidine monophosphate + Hydrogen Ion + PC(20:5(5Z,8Z,11Z,14Z,17Z)/24:0)
CDP-ethanolamine + DG(20:5(5Z,8Z,11Z,14Z,17Z)/24:1(15Z)/0:0) => Cytidine monophosphate + PE(20:5(5Z,8Z,11Z,14Z,17Z)/24:1(15Z))
CDP-Choline + DG(20:5(5Z,8Z,11Z,14Z,17Z)/24:1(15Z)/0:0) => Cytidine monophosphate + Hydrogen Ion + PC(20:5(5Z,8Z,11Z,14Z,17Z)/24:1(15Z))
CDP-ethanolamine + DG(22:0/22:0/0:0) => Cytidine monophosphate + PE(22:0/22:0)
CDP-Choline + DG(22:0/22:0/0:0) => Cytidine monophosphate + Hydrogen Ion + PC(22:0/22:0)
CDP-ethanolamine + DG(22:0/22:1(13Z)/0:0) => Cytidine monophosphate + PE(22:0/22:1(13Z))
CDP-Choline + DG(22:0/22:1(13Z)/0:0) => Cytidine monophosphate + Hydrogen Ion + PC(22:0/22:1(13Z))
CDP-ethanolamine + DG(22:0/22:2(13Z,16Z)/0:0) => Cytidine monophosphate + PE(22:0/22:2(13Z,16Z))
CDP-Choline + DG(22:0/22:2(13Z,16Z)/0:0) => Cytidine monophosphate + Hydrogen Ion + PC(22:0/22:2(13Z,16Z))
CDP-ethanolamine + DG(22:0/22:4(7Z,10Z,13Z,16Z)/0:0) => Cytidine monophosphate + PE(22:0/22:4(7Z,10Z,13Z,16Z))
CDP-Choline + DG(22:0/22:4(7Z,10Z,13Z,16Z)/0:0) => Cytidine monophosphate + Hydrogen Ion + PC(22:0/22:4(7Z,10Z,13Z,16Z))
CDP-ethanolamine + DG(22:0/22:5(4Z,7Z,10Z,13Z,16Z)/0:0) => Cytidine monophosphate + PE(22:0/22:5(4Z,7Z,10Z,13Z,16Z))
CDP-Choline + DG(22:0/22:5(4Z,7Z,10Z,13Z,16Z)/0:0) => Cytidine monophosphate + Hydrogen Ion + PC(22:0/22:5(4Z,7Z,10Z,13Z,16Z))
CDP-ethanolamine + DG(22:0/22:5(7Z,10Z,13Z,16Z,19Z)/0:0) => Cytidine monophosphate + PE(22:0/22:5(7Z,10Z,13Z,16Z,19Z))
CDP-Choline + DG(22:0/22:5(7Z,10Z,13Z,16Z,19Z)/0:0) => Cytidine monophosphate + Hydrogen Ion + PC(22:0/22:5(7Z,10Z,13Z,16Z,19Z))
CDP-ethanolamine + DG(22:0/22:6(4Z,7Z,10Z,13Z,16Z,19Z)/0:0) => Cytidine monophosphate + PE(22:0/22:6(4Z,7Z,10Z,13Z,16Z,19Z))
CDP-Choline + DG(22:0/22:6(4Z,7Z,10Z,13Z,16Z,19Z)/0:0) => Cytidine monophosphate + Hydrogen Ion + PC(22:0/22:6(4Z,7Z,10Z,13Z,16Z,19Z))
CDP-ethanolamine + DG(22:0/24:0/0:0) => Cytidine monophosphate + PE(22:0/24:0)
CDP-Choline + DG(22:0/24:0/0:0) => Cytidine monophosphate + Hydrogen Ion + PC(22:0/24:0)
CDP-ethanolamine + DG(22:0/24:1(15Z)/0:0) => Cytidine monophosphate + PE(22:0/24:1(15Z))
CDP-Choline + DG(22:0/24:1(15Z)/0:0) => Cytidine monophosphate + Hydrogen Ion + PC(22:0/24:1(15Z))
CDP-ethanolamine + DG(22:1(13Z)/22:1(13Z)/0:0) => Cytidine monophosphate + PE(22:1(13Z)/22:1(13Z))
CDP-Choline + DG(22:1(13Z)/22:1(13Z)/0:0) => Cytidine monophosphate + Hydrogen Ion + PC(22:1(13Z)/22:1(13Z))
CDP-ethanolamine + DG(22:1(13Z)/22:2(13Z,16Z)/0:0) => Cytidine monophosphate + PE(22:1(13Z)/22:2(13Z,16Z))
CDP-Choline + DG(22:1(13Z)/22:2(13Z,16Z)/0:0) => Cytidine monophosphate + Hydrogen Ion + PC(22:1(13Z)/22:2(13Z,16Z))
CDP-ethanolamine + DG(22:1(13Z)/22:4(7Z,10Z,13Z,16Z)/0:0) => Cytidine monophosphate + PE(22:1(13Z)/22:4(7Z,10Z,13Z,16Z))
CDP-Choline + DG(22:1(13Z)/22:4(7Z,10Z,13Z,16Z)/0:0) => Cytidine monophosphate + Hydrogen Ion + PC(22:1(13Z)/22:4(7Z,10Z,13Z,16Z))
CDP-ethanolamine + DG(22:1(13Z)/22:5(4Z,7Z,10Z,13Z,16Z)/0:0) => Cytidine monophosphate + PE(22:1(13Z)/22:5(4Z,7Z,10Z,13Z,16Z))
CDP-Choline + DG(22:1(13Z)/22:5(4Z,7Z,10Z,13Z,16Z)/0:0) => Cytidine monophosphate + Hydrogen Ion + PC(22:1(13Z)/22:5(4Z,7Z,10Z,13Z,16Z))
CDP-ethanolamine + DG(22:1(13Z)/22:5(7Z,10Z,13Z,16Z,19Z)/0:0) => Cytidine monophosphate + PE(22:1(13Z)/22:5(7Z,10Z,13Z,16Z,19Z))
CDP-Choline + DG(22:1(13Z)/22:5(7Z,10Z,13Z,16Z,19Z)/0:0) => Cytidine monophosphate + Hydrogen Ion + PC(22:1(13Z)/22:5(7Z,10Z,13Z,16Z,19Z))
CDP-ethanolamine + DG(22:1(13Z)/22:6(4Z,7Z,10Z,13Z,16Z,19Z)/0:0) => Cytidine monophosphate + PE(22:1(13Z)/22:6(4Z,7Z,10Z,13Z,16Z,19Z))
CDP-Choline + DG(22:1(13Z)/22:6(4Z,7Z,10Z,13Z,16Z,19Z)/0:0) => Cytidine monophosphate + Hydrogen Ion + PC(22:1(13Z)/22:6(4Z,7Z,10Z,13Z,16Z,19Z))
CDP-ethanolamine + DG(22:1(13Z)/24:0/0:0) => Cytidine monophosphate + PE(22:1(13Z)/24:0)
CDP-Choline + DG(22:1(13Z)/24:0/0:0) => Cytidine monophosphate + Hydrogen Ion + PC(22:1(13Z)/24:0)
CDP-ethanolamine + DG(22:1(13Z)/24:1(15Z)/0:0) => Cytidine monophosphate + PE(22:1(13Z)/24:1(15Z))
CDP-Choline + DG(22:1(13Z)/24:1(15Z)/0:0) => Cytidine monophosphate + Hydrogen Ion + PC(22:1(13Z)/24:1(15Z))
CDP-ethanolamine + DG(22:2(13Z,16Z)/22:2(13Z,16Z)/0:0) => Cytidine monophosphate + PE(22:2(13Z,16Z)/22:2(13Z,16Z))
CDP-Choline + DG(22:2(13Z,16Z)/22:2(13Z,16Z)/0:0) => Cytidine monophosphate + Hydrogen Ion + PC(22:2(13Z,16Z)/22:2(13Z,16Z))
CDP-ethanolamine + DG(22:2(13Z,16Z)/22:4(7Z,10Z,13Z,16Z)/0:0) => Cytidine monophosphate + PE(22:2(13Z,16Z)/22:4(7Z,10Z,13Z,16Z))
CDP-Choline + DG(22:2(13Z,16Z)/22:4(7Z,10Z,13Z,16Z)/0:0) => Cytidine monophosphate + Hydrogen Ion + PC(22:2(13Z,16Z)/22:4(7Z,10Z,13Z,16Z))
CDP-ethanolamine + DG(22:2(13Z,16Z)/22:5(4Z,7Z,10Z,13Z,16Z)/0:0) => Cytidine monophosphate + PE(22:2(13Z,16Z)/22:5(4Z,7Z,10Z,13Z,16Z))
CDP-Choline + DG(22:2(13Z,16Z)/22:5(4Z,7Z,10Z,13Z,16Z)/0:0) => Cytidine monophosphate + Hydrogen Ion + PC(22:2(13Z,16Z)/22:5(4Z,7Z,10Z,13Z,16Z))
CDP-ethanolamine + DG(22:2(13Z,16Z)/22:5(7Z,10Z,13Z,16Z,19Z)/0:0) => Cytidine monophosphate + PE(22:2(13Z,16Z)/22:5(7Z,10Z,13Z,16Z,19Z))
CDP-Choline + DG(22:2(13Z,16Z)/22:5(7Z,10Z,13Z,16Z,19Z)/0:0) => Cytidine monophosphate + Hydrogen Ion + PC(22:2(13Z,16Z)/22:5(7Z,10Z,13Z,16Z,19Z))
CDP-ethanolamine + DG(22:2(13Z,16Z)/22:6(4Z,7Z,10Z,13Z,16Z,19Z)/0:0) => Cytidine monophosphate + PE(22:2(13Z,16Z)/22:6(4Z,7Z,10Z,13Z,16Z,19Z))
CDP-Choline + DG(22:2(13Z,16Z)/22:6(4Z,7Z,10Z,13Z,16Z,19Z)/0:0) => Cytidine monophosphate + Hydrogen Ion + PC(22:2(13Z,16Z)/22:6(4Z,7Z,10Z,13Z,16Z,19Z))
CDP-ethanolamine + DG(22:2(13Z,16Z)/24:0/0:0) => Cytidine monophosphate + PE(22:2(13Z,16Z)/24:0)
CDP-Choline + DG(22:2(13Z,16Z)/24:0/0:0) => Cytidine monophosphate + Hydrogen Ion + PC(22:2(13Z,16Z)/24:0)
CDP-ethanolamine + DG(22:2(13Z,16Z)/24:1(15Z)/0:0) => Cytidine monophosphate + PE(22:2(13Z,16Z)/24:1(15Z))
CDP-Choline + DG(22:2(13Z,16Z)/24:1(15Z)/0:0) => Cytidine monophosphate + Hydrogen Ion + PC(22:2(13Z,16Z)/24:1(15Z))
CDP-ethanolamine + DG(22:4(7Z,10Z,13Z,16Z)/22:4(7Z,10Z,13Z,16Z)/0:0) => Cytidine monophosphate + PE(22:4(7Z,10Z,13Z,16Z)/22:4(7Z,10Z,13Z,16Z))
CDP-Choline + DG(22:4(7Z,10Z,13Z,16Z)/22:4(7Z,10Z,13Z,16Z)/0:0) => Cytidine monophosphate + Hydrogen Ion + PC(22:4(7Z,10Z,13Z,16Z)/22:4(7Z,10Z,13Z,16Z))
CDP-ethanolamine + DG(22:4(7Z,10Z,13Z,16Z)/22:5(4Z,7Z,10Z,13Z,16Z)/0:0) => Cytidine monophosphate + PE(22:4(7Z,10Z,13Z,16Z)/22:5(4Z,7Z,10Z,13Z,16Z))
CDP-Choline + DG(22:4(7Z,10Z,13Z,16Z)/22:5(4Z,7Z,10Z,13Z,16Z)/0:0) => Cytidine monophosphate + Hydrogen Ion + PC(22:4(7Z,10Z,13Z,16Z)/22:5(4Z,7Z,10Z,13Z,16Z))
CDP-ethanolamine + DG(22:4(7Z,10Z,13Z,16Z)/22:5(7Z,10Z,13Z,16Z,19Z)/0:0) => Cytidine monophosphate + PE(22:4(7Z,10Z,13Z,16Z)/22:5(7Z,10Z,13Z,16Z,19Z))
CDP-Choline + DG(22:4(7Z,10Z,13Z,16Z)/22:5(7Z,10Z,13Z,16Z,19Z)/0:0) => Cytidine monophosphate + Hydrogen Ion + PC(22:4(7Z,10Z,13Z,16Z)/22:5(7Z,10Z,13Z,16Z,19Z))
CDP-ethanolamine + DG(22:4(7Z,10Z,13Z,16Z)/22:6(4Z,7Z,10Z,13Z,16Z,19Z)/0:0) => Cytidine monophosphate + PE(22:4(7Z,10Z,13Z,16Z)/22:6(4Z,7Z,10Z,13Z,16Z,19Z))
CDP-Choline + DG(22:4(7Z,10Z,13Z,16Z)/22:6(4Z,7Z,10Z,13Z,16Z,19Z)/0:0) => Cytidine monophosphate + Hydrogen Ion + PC(22:4(7Z,10Z,13Z,16Z)/22:6(4Z,7Z,10Z,13Z,16Z,19Z))
CDP-ethanolamine + DG(22:4(7Z,10Z,13Z,16Z)/24:0/0:0) => Cytidine monophosphate + PE(22:4(7Z,10Z,13Z,16Z)/24:0)
CDP-Choline + DG(22:4(7Z,10Z,13Z,16Z)/24:0/0:0) => Cytidine monophosphate + Hydrogen Ion + PC(22:4(7Z,10Z,13Z,16Z)/24:0)
CDP-ethanolamine + DG(22:4(7Z,10Z,13Z,16Z)/24:1(15Z)/0:0) => Cytidine monophosphate + PE(22:4(7Z,10Z,13Z,16Z)/24:1(15Z))
CDP-Choline + DG(22:4(7Z,10Z,13Z,16Z)/24:1(15Z)/0:0) => Cytidine monophosphate + Hydrogen Ion + PC(22:4(7Z,10Z,13Z,16Z)/24:1(15Z))
CDP-ethanolamine + DG(22:5(4Z,7Z,10Z,13Z,16Z)/22:5(4Z,7Z,10Z,13Z,16Z)/0:0) => Cytidine monophosphate + PE(22:5(4Z,7Z,10Z,13Z,16Z)/22:5(4Z,7Z,10Z,13Z,16Z))
CDP-Choline + DG(22:5(4Z,7Z,10Z,13Z,16Z)/22:5(4Z,7Z,10Z,13Z,16Z)/0:0) => Cytidine monophosphate + Hydrogen Ion + PC(22:5(4Z,7Z,10Z,13Z,16Z)/22:5(4Z,7Z,10Z,13Z,16Z))
CDP-ethanolamine + DG(22:5(4Z,7Z,10Z,13Z,16Z)/22:5(7Z,10Z,13Z,16Z,19Z)/0:0) => Cytidine monophosphate + PE(22:5(4Z,7Z,10Z,13Z,16Z)/22:5(7Z,10Z,13Z,16Z,19Z))
CDP-Choline + DG(22:5(4Z,7Z,10Z,13Z,16Z)/22:5(7Z,10Z,13Z,16Z,19Z)/0:0) => Cytidine monophosphate + Hydrogen Ion + PC(22:5(4Z,7Z,10Z,13Z,16Z)/22:5(7Z,10Z,13Z,16Z,19Z))
CDP-ethanolamine + DG(22:5(4Z,7Z,10Z,13Z,16Z)/22:6(4Z,7Z,10Z,13Z,16Z,19Z)/0:0) => Cytidine monophosphate + PE(22:5(4Z,7Z,10Z,13Z,16Z)/22:6(4Z,7Z,10Z,13Z,16Z,19Z))
CDP-Choline + DG(22:5(4Z,7Z,10Z,13Z,16Z)/22:6(4Z,7Z,10Z,13Z,16Z,19Z)/0:0) => Cytidine monophosphate + Hydrogen Ion + PC(22:5(4Z,7Z,10Z,13Z,16Z)/22:6(4Z,7Z,10Z,13Z,16Z,19Z))
CDP-ethanolamine + DG(22:5(4Z,7Z,10Z,13Z,16Z)/24:0/0:0) => Cytidine monophosphate + PE(22:5(4Z,7Z,10Z,13Z,16Z)/24:0)
CDP-Choline + DG(22:5(4Z,7Z,10Z,13Z,16Z)/24:0/0:0) => Cytidine monophosphate + Hydrogen Ion + PC(22:5(4Z,7Z,10Z,13Z,16Z)/24:0)
CDP-ethanolamine + DG(22:5(4Z,7Z,10Z,13Z,16Z)/24:1(15Z)/0:0) => Cytidine monophosphate + PE(22:5(4Z,7Z,10Z,13Z,16Z)/24:1(15Z))
CDP-Choline + DG(22:5(4Z,7Z,10Z,13Z,16Z)/24:1(15Z)/0:0) => Cytidine monophosphate + Hydrogen Ion + PC(22:5(4Z,7Z,10Z,13Z,16Z)/24:1(15Z))
CDP-ethanolamine + DG(22:5(7Z,10Z,13Z,16Z,19Z)/22:5(7Z,10Z,13Z,16Z,19Z)/0:0) => Cytidine monophosphate + PE(22:5(7Z,10Z,13Z,16Z,19Z)/22:5(7Z,10Z,13Z,16Z,19Z))
CDP-Choline + DG(22:5(7Z,10Z,13Z,16Z,19Z)/22:5(7Z,10Z,13Z,16Z,19Z)/0:0) => Cytidine monophosphate + Hydrogen Ion + PC(22:5(7Z,10Z,13Z,16Z,19Z)/22:5(7Z,10Z,13Z,16Z,19Z))
CDP-ethanolamine + DG(22:5(7Z,10Z,13Z,16Z,19Z)/22:6(4Z,7Z,10Z,13Z,16Z,19Z)/0:0) => Cytidine monophosphate + PE(22:5(7Z,10Z,13Z,16Z,19Z)/22:6(4Z,7Z,10Z,13Z,16Z,19Z))
CDP-Choline + DG(22:5(7Z,10Z,13Z,16Z,19Z)/22:6(4Z,7Z,10Z,13Z,16Z,19Z)/0:0) => Cytidine monophosphate + Hydrogen Ion + PC(22:5(7Z,10Z,13Z,16Z,19Z)/22:6(4Z,7Z,10Z,13Z,16Z,19Z))
CDP-ethanolamine + DG(22:5(7Z,10Z,13Z,16Z,19Z)/24:0/0:0) => Cytidine monophosphate + PE(22:5(7Z,10Z,13Z,16Z,19Z)/24:0)
CDP-Choline + DG(22:5(7Z,10Z,13Z,16Z,19Z)/24:0/0:0) => Cytidine monophosphate + Hydrogen Ion + PC(22:5(7Z,10Z,13Z,16Z,19Z)/24:0)
CDP-ethanolamine + DG(22:5(7Z,10Z,13Z,16Z,19Z)/24:1(15Z)/0:0) => Cytidine monophosphate + PE(22:5(7Z,10Z,13Z,16Z,19Z)/24:1(15Z))
CDP-Choline + DG(22:5(7Z,10Z,13Z,16Z,19Z)/24:1(15Z)/0:0) => Cytidine monophosphate + Hydrogen Ion + PC(22:5(7Z,10Z,13Z,16Z,19Z)/24:1(15Z))
CDP-ethanolamine + DG(22:6(4Z,7Z,10Z,13Z,16Z,19Z)/22:6(4Z,7Z,10Z,13Z,16Z,19Z)/0:0) => Cytidine monophosphate + PE(22:6(4Z,7Z,10Z,13Z,16Z,19Z)/22:6(4Z,7Z,10Z,13Z,16Z,19Z))
CDP-Choline + DG(22:6(4Z,7Z,10Z,13Z,16Z,19Z)/22:6(4Z,7Z,10Z,13Z,16Z,19Z)/0:0) => Cytidine monophosphate + Hydrogen Ion + PC(22:6(4Z,7Z,10Z,13Z,16Z,19Z)/22:6(4Z,7Z,10Z,13Z,16Z,19Z))
CDP-ethanolamine + DG(22:6(4Z,7Z,10Z,13Z,16Z,19Z)/24:0/0:0) => Cytidine monophosphate + PE(22:6(4Z,7Z,10Z,13Z,16Z,19Z)/24:0)
CDP-Choline + DG(22:6(4Z,7Z,10Z,13Z,16Z,19Z)/24:0/0:0) => Cytidine monophosphate + Hydrogen Ion + PC(22:6(4Z,7Z,10Z,13Z,16Z,19Z)/24:0)
CDP-ethanolamine + DG(22:6(4Z,7Z,10Z,13Z,16Z,19Z)/24:1(15Z)/0:0) => Cytidine monophosphate + PE(22:6(4Z,7Z,10Z,13Z,16Z,19Z)/24:1(15Z))
CDP-Choline + DG(22:6(4Z,7Z,10Z,13Z,16Z,19Z)/24:1(15Z)/0:0) => Cytidine monophosphate + Hydrogen Ion + PC(22:6(4Z,7Z,10Z,13Z,16Z,19Z)/24:1(15Z))
CDP-ethanolamine + DG(24:0/24:0/0:0) => Cytidine monophosphate + PE(24:0/24:0)
CDP-Choline + DG(24:0/24:0/0:0) => Cytidine monophosphate + Hydrogen Ion + PC(24:0/24:0)
CDP-ethanolamine + DG(24:0/24:1(15Z)/0:0) => Cytidine monophosphate + PE(24:0/24:1(15Z))
CDP-Choline + DG(24:0/24:1(15Z)/0:0) => Cytidine monophosphate + Hydrogen Ion + PC(24:0/24:1(15Z))
CDP-ethanolamine + DG(24:1(15Z)/24:1(15Z)/0:0) => Cytidine monophosphate + PE(24:1(15Z)/24:1(15Z))
CDP-Choline + DG(24:1(15Z)/24:1(15Z)/0:0) => Cytidine monophosphate + Hydrogen Ion + PC(24:1(15Z)/24:1(15Z))

Enzyme or complex: Choline/ethanolaminephosphotransferase (Choline/ethanolaminephosphotransferase 1, Cept1, UniProt Q8BGS7) (part 5 of 5)